Galactose metabolism in an organism or community that the file does not name
Subsystem of AAA044N04 (celawson87/reverseEcology), a genome-scale metabolic model of an organism or community that the file does not name. It holds 8 reactions and 6 genes.
The model file names no subsystems; reactions are grouped by the subsystem or pathway that their identifiers have in BiGG, VMH, KEGG or MetaCyc, so a group may be only a fragment of its pathway.

1. ATP:D-tagatose-6-phosphate 1-phosphotransferase, EC 2.7.1.11, 2.7.1.144, 2.7.1.56
   ATP + D-Tagatose 6-phosphate ⇌ ADP + D-Tagatose 1,6-biphosphate  (cytosol)
   Genes: AAA044N04_CDS_2433

2. UDPglucose 4-epimerase, EC 5.1.3.2
   UDP-glucose ⇌ UDP-galactose  (cytosol)
   Genes: AAA044N04_CDS_1961 or AAA044N04_CDS_1501

3. UTP:alpha-D-hexose-1-phosphate uridylyltransferase, EC 2.7.7.10
   UTP + D-Galactose 1-phosphate ⇌ PPi + UDP-galactose  (cytosol)
   Genes: AAA044N04_CDS_1502

4. rxn03838, EC 3.2.1.22
   H2O + Manninotriose → Galactose + Melibiose  (cytosol)
   Genes: AAA044N04_CDS_1503

5. ATP:D-galactose 1-phosphotransferase, EC 2.7.1.6
   ATP + Galactose ⇌ ADP + D-Galactose 1-phosphate  (cytosol)
   Genes: AAA044N04_CDS_1500

6. alpha-D-Glucoside glucohydrolase, EC 3.2.1.22
   H2O + Melibiose ⇌ D-Glucose + Galactose  (cytosol)
   Genes: AAA044N04_CDS_1503

7. a-galactosidase (stachyose), EC 3.2.1.22
   H2O + Stachyose → Galactose + Melitose  (cytosol)
   Genes: AAA044N04_CDS_1503

8. Raffinose galactohydrolase, EC 3.2.1.22
   H2O + Melitose → Sucrose + Galactose  (cytosol)
   Genes: AAA044N04_CDS_1503

Genes: AAA044N04_CDS_1502, AAA044N04_CDS_1500, AAA044N04_CDS_2433, AAA044N04_CDS_1503, AAA044N04_CDS_1961, AAA044N04_CDS_1501